One subsystem of GCA_002925905.1 (dienerlab/2026_strain_course), a genome-scale metabolic model of an organism or community that the file does not name: 51 reactions and 6 genes.

- H+ + NADH + Glycerone-phosphate -> NAD + Glycerol-3-phosphate in the cytosol. sn-Glycerol-3-phosphate:NAD+ 2-oxidoreductase (EC 1.1.1.94), encoded by PRDB01000001_1_62.
- Glycerol-3-phosphate + Acyl-CoA -> CoA + 2-Acyl-sn-glycerol 3-phosphate in the cytosol. Acyl-CoA:sn-glycerol-3-phosphate 2-O-acyltransferase (EC 2.3.1.15), encoded by PRDB01000001_1_537 or PRDB01000004_1_106.
- Acyl-CoA + 2-Acyl-sn-glycerol 3-phosphate -> H+ + CoA + 1,2-diacyl-sn-glycerol 3-phosphate in the cytosol. Acyl-CoA:2-acyl-sn-glycerol-3-phosphate O-acyltransferase (EC 2.3.1.51), encoded by PRDB01000001_1_270 or PRDB01000004_1_74.
- CTP + 1,2-diacyl-sn-glycerol 3-phosphate <-> PPi + H+ + CDP-diacylglycerol in the cytosol. CTP:phosphatidate cytidyltransferase (EC 2.7.7.41), encoded by PRDB01000001_1_1156.
- Glycerol-3-phosphate + Dodecanoyl-ACP -> ACP + 1-dodecanoyl-sn-glycerol 3-phosphate in the cytosol. glycerol-3-phosphate acyltransferase (C12:0) (EC 2.3.1.15), encoded by PRDB01000001_1_537 or PRDB01000004_1_106.
- H+ + Myristoyl-ACP + 1-tetradecanoyl-sn-glycerol 3-phosphate <-> ACP + 1,2-ditetradecanoyl-sn-glycerol 3-phosphate in the cytosol. 1-tetradecanoyl-sn-glycerol 3-phosphate O-acyltransferase (n-C14:0) (EC 2.3.1.51), encoded by PRDB01000001_1_270 or PRDB01000004_1_74.
- Glycerol-3-phosphate + Myristoyl-ACP <-> ACP + 1-tetradecanoyl-sn-glycerol 3-phosphate in the cytosol. glycerol-3-phosphate acyltransferase (C14:0) (EC 2.3.1.15), encoded by PRDB01000001_1_537 or PRDB01000004_1_106.
- H+ + Myristoyl-CoA + 1-tetradecanoyl-sn-glycerol 3-phosphate -> CoA + 1,2-ditetradecanoyl-sn-glycerol 3-phosphate in the cytosol. myristoyl-1-acylglycerol-3-phosphate O-acyltransferase (EC 2.3.1.51), encoded by PRDB01000001_1_270 or PRDB01000004_1_74.
- CTP + 1,2-ditetradecanoyl-sn-glycerol 3-phosphate -> PPi + H+ + CDP-1,2-ditetradecanoylglycerol in the cytosol. CDP-diacylglycerol synthetase (n-C14:0) (EC 2.7.7.41), encoded by PRDB01000001_1_1156.
- H+ + Dodecanoyl-ACP + 1-dodecanoyl-sn-glycerol 3-phosphate -> ACP + 1,2-didodecanoyl-sn-glycerol 3-phosphate in the cytosol. 1-tetradecanoyl-sn-glycerol 3-phosphate O-acyltransferase (n-C12:0) (EC 2.3.1.51), encoded by PRDB01000001_1_270 or PRDB01000004_1_74.
- CTP + 1,2-didodecanoyl-sn-glycerol 3-phosphate -> PPi + H+ + CDP-1,2-didodecanoylglycerol in the cytosol. CDP-diacylglycerol synthetase (n-C12:0) (EC 2.7.7.41), encoded by PRDB01000001_1_1156.
- H+ + Glycerol-3-phosphate + Tetradecenoyl-ACP -> ACP + 1-tetradec-7-enoyl-sn-glycerol 3-phosphate in the cytosol. glycerol-3-phosphate acyltransferase (C14:1) (EC 2.3.1.15), encoded by PRDB01000001_1_537 or PRDB01000004_1_106.
- Tetradecenoyl-ACP + 1-tetradec-7-enoyl-sn-glycerol 3-phosphate -> ACP + 1,2-ditetradec-7-enoyl-sn-glycerol 3-phosphate in the cytosol. 1-tetradec-7-enoyl-sn-glycerol 3-phosphate O-acyltransferase (n-C14:1) (EC 2.3.1.51), encoded by PRDB01000001_1_270 or PRDB01000004_1_74.
- CTP + 1,2-ditetradec-7-enoyl-sn-glycerol 3-phosphate -> PPi + H+ + CDP-1,2-ditetradec-7-enoylglycerol in the cytosol. CDP-diacylglycerol synthetase (n-C14:1) (EC 2.7.7.41), encoded by PRDB01000001_1_1156.
- H+ + Glycerol-3-phosphate + Palmitoyl-ACP -> ACP + 1-hexadecanoyl-sn-glycerol 3-phosphate in the cytosol. glycerol-3-phosphate acyltransferase (C16:0) (EC 2.3.1.15), encoded by PRDB01000001_1_537 or PRDB01000004_1_106.
- Palmitoyl-ACP + 1-hexadecanoyl-sn-glycerol 3-phosphate -> ACP + 1,2-dihexadecanoyl-sn-glycerol 3-phosphate in the cytosol. 1-hexadecanoyl-sn-glycerol 3-phosphate O-acyltransferase (n-C16:0) (EC 2.3.1.51), encoded by PRDB01000001_1_270 or PRDB01000004_1_74.
- CTP + 1,2-dihexadecanoyl-sn-glycerol 3-phosphate -> PPi + H+ + CDP-1,2-dihexadecanoylglycerol in the cytosol. CDP-diacylglycerol synthetase (n-C16:0) (EC 2.7.7.41), encoded by PRDB01000001_1_1156.
- CoA + 1-hexadecanoyl-sn-glycerol 3-phosphate -> H+ + Glycerol-3-phosphate + Palmitoyl-CoA in the cytosol. glycerol-3-phosphate: acyl-coa acyltransferase (16:0) (EC 2.3.1.15), encoded by PRDB01000001_1_537 or PRDB01000004_1_106.
- H+ + Glycerol-3-phosphate + Hexadecenoyl-ACP -> ACP + 1-hexadec-9-enoyl-sn-glycerol 3-phosphate in the cytosol. glycerol-3-phosphate acyltransferase (C16:1) (EC 2.3.1.15), encoded by PRDB01000001_1_537 or PRDB01000004_1_106.
- Hexadecenoyl-ACP + 1-hexadec-9-enoyl-sn-glycerol 3-phosphate -> ACP + 1,2-dihexadec-9-enoyl-sn-glycerol 3-phosphate in the cytosol. 1-hexadec-7-enoyl-sn-glycerol 3-phosphate O-acyltransferase (n-C16:1) (EC 2.3.1.51), encoded by PRDB01000001_1_270 or PRDB01000004_1_74.
- CTP + 1,2-dihexadec-9-enoyl-sn-glycerol 3-phosphate -> PPi + H+ + CDP-1,2-dihexadec-9-enoylglycerol in the cytosol. CDP-diacylglycerol synthetase (n-C16:1) (EC 2.7.7.41), encoded by PRDB01000001_1_1156.
- Glycerol-3-phosphate + Octadecanoyl-ACP -> ACP + 1-octadecanoyl-sn-glycerol 3-phosphate in the cytosol. glycerol-3-phosphate acyltransferase (C18:0) (EC 2.3.1.15), encoded by PRDB01000001_1_537 or PRDB01000004_1_106.
- H+ + Octadecanoyl-ACP + 1-octadecanoyl-sn-glycerol 3-phosphate -> ACP + 1,2-dioctadecanoyl-sn-glycerol 3-phosphate in the cytosol. 1-octadecanoyl-sn-glycerol 3-phosphate O-acyltransferase (n-C18:0) (EC 2.3.1.51), encoded by PRDB01000001_1_270 or PRDB01000004_1_74.
- CTP + 1,2-dioctadecanoyl-sn-glycerol 3-phosphate -> PPi + H+ + CDP-1,2-dioctadecanoylglycerol in the cytosol. CDP-diacylglycerol synthetase (n-C18:0) (EC 2.7.7.41), encoded by PRDB01000001_1_1156.
- H+ + strcoa + 1-octadecanoyl-sn-glycerol 3-phosphate -> CoA + 1,2-dioctadecanoyl-sn-glycerol 3-phosphate in the cytosol. stearoyl-1-acylglycerol-3-phosphate O-acyltransferase (EC 2.3.1.51), encoded by PRDB01000001_1_270 or PRDB01000004_1_74.
- H+ + Glycerol-3-phosphate + Octadecenoyl-ACP -> ACP + 1-octadec-11-enoyl-sn-glycerol 3-phosphate in the cytosol. glycerol-3-phosphate acyltransferase (C18:1) (EC 2.3.1.15), encoded by PRDB01000001_1_537 or PRDB01000004_1_106.
- Octadecenoyl-ACP + 1-octadec-11-enoyl-sn-glycerol 3-phosphate -> ACP + 1,2-dioctadec-11-enoyl-sn-glycerol 3-phosphate in the cytosol. 1-octadec-7-enoyl-sn-glycerol 3-phosphate O-acyltransferase (n-C18:1) (EC 2.3.1.51), encoded by PRDB01000001_1_270 or PRDB01000004_1_74.
- CTP + 1,2-dioctadec-11-enoyl-sn-glycerol 3-phosphate -> PPi + H+ + CDP-1,2-dioctadec-11-enoylglycerol in the cytosol. CDP-diacylglycerol synthetase (n-C18:1) (EC 2.7.7.41), encoded by PRDB01000001_1_1156.
- Glycerol-3-phosphate + Myristoyl-CoA -> CoA + 1-tetradecanoyl-sn-glycerol 3-phosphate in the cytosol. myristoyl-glycerol-3-phosphate O-acyltransferase (EC 2.3.1.15), encoded by PRDB01000001_1_537 or PRDB01000004_1_106.
- Glycerol-3-phosphate + strcoa -> CoA + 1-octadecanoyl-sn-glycerol 3-phosphate in the cytosol. acyl-CoA:sn-glycerol-3-phosphate 1-O-acyltransferase (EC 2.3.1.15), encoded by PRDB01000001_1_537 or PRDB01000004_1_106.
- Glycerol-3-phosphate + fa11coa -> CoA + 1-isoheptadecanoyl-sn-glycerol 3-phosphate in the cytosol. isoheptadecanoyl-glycerol-3-phosphate O-acyltransferase (EC 2.3.1.15), encoded by PRDB01000001_1_537 or PRDB01000004_1_106.
- fa11coa + 1-isoheptadecanoyl-sn-glycerol 3-phosphate -> H+ + CoA + 1,2-diisoheptadecanoyl-sn-glycerol 3-phosphate in the cytosol. isoheptadecanoyl-1-acylglycerol-3-phosphate O-acyltransferase (EC 2.3.1.51), encoded by PRDB01000001_1_270 or PRDB01000004_1_74.
- CTP + 1,2-diisoheptadecanoyl-sn-glycerol 3-phosphate <-> PPi + H+ + CDP-1,2-diisoheptadecanoylglycerol in the cytosol. isoheptadecanoyl-phosphatidate cytidylyltransferase (EC 2.7.7.41), encoded by PRDB01000001_1_1156.
- Glycerol-3-phosphate + fa12coa -> CoA + 1-anteisoheptadecanoyl-sn-glycerol 3-phosphate in the cytosol. anteisoheptadecanoyl-glycerol-3-phosphate O-acyltransferase (EC 2.3.1.15), encoded by PRDB01000001_1_537 or PRDB01000004_1_106.
- fa12coa + 1-anteisoheptadecanoyl-sn-glycerol 3-phosphate -> H+ + CoA + 1,2-dianteisoheptadecanoyl-sn-glycerol 3-phosphate in the cytosol. anteisoheptadecanoyl-1-acylglycerol-3-phosphate O-acyltransferase (EC 2.3.1.51), encoded by PRDB01000001_1_270 or PRDB01000004_1_74.
- CTP + 1,2-dianteisoheptadecanoyl-sn-glycerol 3-phosphate <-> PPi + H+ + CDP-1,2-dianteisoheptadecanoylglycerol in the cytosol. anteisoheptadecanoyl-phosphatidate cytidylyltransferase (EC 2.7.7.41), encoded by PRDB01000001_1_1156.
- Glycerol-3-phosphate + fa1coa -> CoA + 1-isotetradecanoyl-sn-glycerol 3-phosphate in the cytosol. isotetradecanoyl-glycerol-3-phosphate O-acyltransferase (EC 2.3.1.15), encoded by PRDB01000001_1_537 or PRDB01000004_1_106.
- fa1coa + 1-isotetradecanoyl-sn-glycerol 3-phosphate -> H+ + CoA + 1,2-diisotetradecanoyl-sn-glycerol 3-phosphate in the cytosol. isotetradecanoyl-1-acylglycerol-3-phosphate O-acyltransferase (EC 2.3.1.51), encoded by PRDB01000001_1_270 or PRDB01000004_1_74.
- CTP + 1,2-diisotetradecanoyl-sn-glycerol 3-phosphate <-> PPi + H+ + CDP-1,2-diisotetradecanoylglycerol in the cytosol. isotetradecanoyl-phosphatidate cytidylyltransferase (EC 2.7.7.41), encoded by PRDB01000001_1_1156.
- Glycerol-3-phosphate + fa3coa -> CoA + 1-isopentadecanoyl-sn-glycerol 3-phosphate in the cytosol. isopentadecanoyl-glycerol-3-phosphate O-acyltransferase (EC 2.3.1.15), encoded by PRDB01000001_1_537 or PRDB01000004_1_106.
- fa3coa + 1-isopentadecanoyl-sn-glycerol 3-phosphate -> H+ + CoA + 1,2-diisopentadecanoyl-sn-glycerol 3-phosphate in the cytosol. isopentadecanoyl-1-acylglycerol-3-phosphate O-acyltransferase (EC 2.3.1.51), encoded by PRDB01000001_1_270 or PRDB01000004_1_74.
- CTP + 1,2-diisopentadecanoyl-sn-glycerol 3-phosphate <-> PPi + H+ + CDP-1,2-diisopentadecanoylglycerol in the cytosol. isopentadecanoyl-phosphatidate cytidylyltransferase (EC 2.7.7.41), encoded by PRDB01000001_1_1156.
- Glycerol-3-phosphate + fa4coa -> CoA + 1-anteisopentadecanoyl-sn-glycerol 3-phosphate in the cytosol. anteisopentadecanoyl-glycerol-3-phosphate O-acyltransferase (EC 2.3.1.15), encoded by PRDB01000001_1_537 or PRDB01000004_1_106.
- fa4coa + 1-anteisopentadecanoyl-sn-glycerol 3-phosphate -> H+ + CoA + 1,2-dianteisopentadecanoyl-sn-glycerol 3-phosphate in the cytosol. anteisopentadecanoyl-1-acylglycerol-3-phosphate O-acyltransferase (EC 2.3.1.51), encoded by PRDB01000001_1_270 or PRDB01000004_1_74.
- CTP + 1,2-dianteisopentadecanoyl-sn-glycerol 3-phosphate <-> PPi + H+ + CDP-1,2-dianteisopentadecanoylglycerol in the cytosol. anteisopentadecanoyl-phosphatidate cytidylyltransferase (EC 2.7.7.41), encoded by PRDB01000001_1_1156.
- Glycerol-3-phosphate + fa6coa -> CoA + 1-isohexadecanoyl-sn-glycerol 3-phosphate in the cytosol. isohexadecanoyl-glycerol-3-phosphate O-acyltransferase (EC 2.3.1.15), encoded by PRDB01000001_1_537 or PRDB01000004_1_106.
- fa6coa + 1-isohexadecanoyl-sn-glycerol 3-phosphate -> H+ + CoA + 1,2-diisohexadecanoyl-sn-glycerol 3-phosphate in the cytosol. isohexadecanoyl-1-acylglycerol-3-phosphate O-acyltransferase (EC 2.3.1.51), encoded by PRDB01000001_1_270 or PRDB01000004_1_74.
- CTP + 1,2-diisohexadecanoyl-sn-glycerol 3-phosphate <-> PPi + H+ + CDP-1,2-diisohexadecanoylglycerol in the cytosol. isohexadecanoyl-phosphatidate cytidylyltransferase (EC 2.7.7.41), encoded by PRDB01000001_1_1156.
- Palmitoyl-CoA + 1-hexadecanoyl-sn-glycerol 3-phosphate -> CoA + 1,2-dihexadecanoyl-sn-glycerol 3-phosphate in the cytosol. palmitoyl-1-acylglycerol-3-phosphate O-acyltransferase (EC 2.3.1.51), encoded by PRDB01000001_1_270 or PRDB01000004_1_74.
- H+ + NADPH + Glycerone-phosphate -> NADP + Glycerol-3-phosphate in the cytosol. sn-Glycerol-3-phosphate:NADP+ 2-oxidoreductase (EC 1.1.1.94), encoded by PRDB01000001_1_62.
- CTP + 2-O-(3’-hydroxy)geranyl-3-O-geranyl-sn-glycerol -> PPi + CDP-2-O-(3’-hydroxy)geranyl-3-O-geranyl-sn-glycerol in the cytosol. CDP-2-O-(3'-hydroxy)geranyl-3-O-geranyl-sn-glycerol synthase (EC 2.7.7.41), encoded by PRDB01000001_1_1156.

Subsystem: CDP-diacylglycerol biosynthesis I